Limonene and pinene degradation in Kingella kingae
Subsystem of 504.11 (emmamglass/Bacterial_Pathogens_GENRE_Database), a genome-scale metabolic model of Kingella kingae. It holds 9 reactions and 4 genes.
The model file names no subsystems; reactions are grouped by the subsystem or pathway that their identifiers have in BiGG, VMH, KEGG or MetaCyc, so a group may be only a fragment of its pathway.
The model names genes by KEGG entries, such as lmoi:VV02_08280. These are probably homologs, not this organism's own genes.

reaction | equation | compartment | EC | gene rule | PMID
4-isopropenyl-7-methyloxepan-2-one lactonohydrolase | (4S,7R)-4-Isopropenyl-7-methyl-2-oxo-oxepanone + H2O → (3S)-6-Hydroxy-3-isopropenyl-heptanoate + H+ | cytosol | 3.1.1.83 | lmoi:VV02_08280 or kphy:AOZ06_24390 | -
Monoterpene Epsilon-Lactone Hydrolase | (3S,6S)-6-Isopropenyl-3-methyl-2-oxo-oxepanone → (5S)-6-Hydroxy-5-isopropenyl-2-methylhexanoate | cytosol | 3.1.1.83 | lmoi:VV02_08280 or kphy:AOZ06_24390 | -
Monoterpene Epsilon-Lactone Hydrolase | (4R,7R)-4-Isopropenyl-7-methyl-2-oxo-oxepanone → (3R)-6-Hydroxy-3-isopropenyl-heptanoate | cytosol | 3.1.1.83 | lmoi:VV02_08280 or kphy:AOZ06_24390 | -
Isopropenylmethyloxepan-2-One Lactonohydrolase | (3S,6R)-6-Isopropenyl-3-methyl-2-oxo-oxepanone → (5R)-6-Hydroxy-5-isopropenyl-2-methylhexanoate | cytosol | 3.1.1.83 | lmoi:VV02_08280 or kphy:AOZ06_24390 | -
limonene,NADPH:oxygen oxidoreductase | (+)-Limonene + NADPH + O2 + H+ → Limonene oxide + H2O + NADP | cytosol | 1.14.13.107 | rha:RHA1_ro11046 | -
(S)-limonene,NADH:oxygen oxidoreductase | Limonene + NADH + O2 + H+ → (4S)-Limonene-1,2-epoxide + H2O + NAD | cytosol | 1.14.13.107 | rha:RHA1_ro11046 | -
Limonene 1,2-Monooxygenase | NADH + O2 + H+ + (+)-Limonene → H2O + NAD + Limonene oxide | cytosol | 1.14.13.107 | rha:RHA1_ro11046 | -
(S)-limonene,NADPH:oxygen oxidoreductase | NADPH + O2 + H+ + Limonene → H2O + NADP + (4S)-Limonene-1,2-epoxide | cytosol | 1.14.13.107 | rha:RHA1_ro11046 | -
Perillyl-alcohol:NAD+ oxidoreductase | Perillyl alcohol + NAD ⇌ Perillaldehyde + NADH + H+ | cytosol | 1.1.1.144 | ag:AAC25032 | -